AGORA2 Enterococcus faecalis B5076: Vitamin B12 metabolism
Organism: Enterococcus faecalis B5076
11 reactions and 1 gene.

1. Cobinamide adenyltransferase (CBIAT), EC 2.5.1.17
   ATP + Cobinamide + proton <-> Adenosyl cobinamide + triphosphate(5-)  (cytosol)

2. Adenosyl cobinamide kinase (ADOCBIK), EC 2.7.1.156
   Adenosyl cobinamide + ATP -> Adenosyl cobinamide phosphate + ADP + proton  (cytosol)

3. Adenosyl cobinamide phosphate guanyltransferase (ACBIPGT), EC 2.7.1.156
   Adenosyl cobinamide phosphate + GTP + proton -> Adenosine-GDP-cobinamide + Diphosphate  (cytosol)

4. Adenosylcobalamin 5-phosphate synthase (ADOCBLS), EC 3.1.3.73
   Adenosine-GDP-cobinamide + N1-(alpha-D-ribosyl)-5,6-dimethylbenzimidazole -> Adenosylcobalamin + GMP + proton  (cytosol)

5. Oxygen Independent coproporphyrinogen-III oxidase (CPPPGO2), EC 1.3.99.22
   2 S-Adenosyl-L-methionine + Coproporphyrinogen III -> 2 Carbon dioxide + 2 5-Deoxyadenosine + 2 L-methionine + Protoporphyrinogen IX  (cytosol)

6. protoporphyrinogen oxidase (anaerobic) (PPPGO3), EC 1.3.3.4
   3 Fumarate + Protoporphyrinogen IX -> Protoporphyrin + 3 Succinate  (cytosol)

7. cob(I)yrinic acid a,c-diamide adenosyltransferase (CYRDAAT), EC 2.5.1.17
   ATP + Cob(I)yrinate a,c diamide + proton -> Adenosyl cobyrinate diamide + triphosphate(5-)  (cytosol)
   Genes: 1157412.3.1502_31.peg

8. alpha-ribazole 5-phosphate phosphatase (RZ5PP), EC 3.1.3.-
   N1-(5-Phospho-alpha-D-ribosyl)-5,6-dimethylbenzimidazole + Water -> hydrogenphosphate + N1-(alpha-D-ribosyl)-5,6-dimethylbenzimidazole  (cytosol)

9. uroporphyrinogen methyltransferase (UPP3MT), EC 2.1.1.107
   2 S-Adenosyl-L-methionine + Uroporphyrinogen III -> 2 S-Adenosyl-L-homocysteine + dihydrosirohydrochlorin + proton  (cytosol)

10. sirohydrochlorin dehydrogenase (NAD) (SHCHD2), EC 1.3.1.76, 2.1.1.107
   dihydrosirohydrochlorin + Nicotinamide adenine dinucleotide -> proton + Nicotinamide adenine dinucleotide - reduced + sirohydrochlorin  (cytosol)

11. sirohydrochlorin ferrochelatase (SHCHF), EC 2.1.1.107, 1.3.1.76, 4.99.1.4
   Fe2+ + sirohydrochlorin -> 3 proton + Siroheme  (cytosol)